Model Exported from COBRA Toolbox (LucianaMartins26/DielModels): gamma-Hexachlorocyclohexane degradation
Organism: Arabidopsis thaliana
4 reactions and 74 genes.

reaction | equation | compartment | EC | gene rule | PMID
cytochrome P450, putative | 4-Nitrocatechol + 3 H+_c + Oxygen_c -> Benzene-1,2,4-triol + H2O_c + Nitrite_c | unknownCompartment3 | 1.14.-.- | CYP78A8 or CYP86A4 or CYP77B1 or CYP71A18 or CYP71B28 or CYP71B29 or CYP78A5 or CYP71A12 or CYP71A13 or LYC or CYP90D1 or CYP71B16 or CYP71B17 or CYP71B19 or CYP71B21 or CYP71B22 or CYP71B23 or CYP71B3 or CYP71B24 or CYP71B25 or CYP71B4 or CYP71B26 or CYP71B34 or CYP71B35 or CYP71B36 or PAD3 or BR6OX2 or CYP71B38 or BT2 or CYP76G1 or CYP71B5 or CYP71B30P or CYP71B31 or CYP94D2 or DES-1-LIKE or CYP71A19 or CYP71A20 or CYP705A2 or CYP705A3 or CYP82C4 or FAH1 or ROT3 or CYP81H1 or CYP81D5 or CYP81D4 or CYP81D3 or CYP81D2 or CYP81D8 or CYP81F3 or CYP81F4 or CYP91A2 or CYP84A4 or CYP77A9 or CYP77A4 or CPD or CYP78A7 or CYP86B1 or CYP71A15 or CYP71A14 or CYP71B11 or CYP71B12 or CYP71B13 or CYP71B14 or CYP81D1 or BR6OX1 or CYP71A16 or CYP96A4 or LUT2 or CYP81F2 or CYP71B10 or CYP86A1 | -
ketose-bisphosphate aldolase class-II family protein | Benzene-1,2,4-triol -> 2-Hydroxy-1,4-benzoquinone | unknownCompartment3 | 1.1.-.- | AT1G18270 or AT3G03330 or IBR1 | -
ketose-bisphosphate aldolase class-II family protein | 2-Hydroxy-1,4-benzoquinone -> H2O_c + p-Benzoquinone | unknownCompartment3 | 1.1.-.- | AT1G18270 or AT3G03330 or IBR1 | -
purple acid phosphatase, putative | 4-Nitrophenyl phosphate + H2O_c -> 4-Nitrophenol + Orthophosphate_c | unknownCompartment3 | 3.1.3.1 | - | -